Cardiolipin Biosynthesis CL(13:0/a-15:0/18:0/i-18:0) (PW272680)

Organism: Mus musculus
Category: Metabolic
Propagated by homology from PW198190

Summary:
Cardiolipin (CL) is an important component of the inner mitochondrial membrane where it constitutes about 20% of the total lipid composition. It is essential for the optimal function of numerous enzymes that are involved in mitochondrial energy metabolism (Wikipedia). Cardiolipin biosynthesis occurs mainly in the mitochondria, but there also exists an alternative synthesis route for CDP-diacylglycerol that takes place in the endoplasmic reticulum. This second route may supplement this pathway. All membrane-localized enzymes are coloured dark green in the image. First, dihydroxyacetone phosphate (or glycerone phosphate) from glycolysis is used by the cytosolic enzyme glycerol-3-phosphate dehydrogenase [NAD(+)] to synthesize sn-glycerol 3-phosphate. Second, the mitochondrial outer membrane enzyme glycerol-3-phosphate acyltransferase esterifies an acyl-group to the sn-1 position of sn-glycerol 3-phosphate to form 1-acyl-sn-glycerol 3-phosphate (lysophosphatidic acid or LPA). Third, the enzyme 1-acyl-sn-glycerol-3-phosphate acyltransferase converts LPA into phosphatidic acid (PA or 1,2-diacyl-sn-glycerol 3-phosphate) by esterifying an acyl-group to the sn-2 position of the glycerol backbone. PA is then transferred to the inner mitochondrial membrane to continue cardiolipin synthesis. Fourth, magnesium-dependent phosphatidate cytidylyltransferase catalyzes the conversion of PA into CDP-diacylglycerol. Fifth, CDP-diacylglycerol--glycerol-3-phosphate 3-phosphatidyltransferase synthesizes phosphatidylglycerophosphate (PGP). Sixth, phosphatidylglycerophosphatase and protein-tyrosine phosphatase dephosphorylates PGP to form phosphatidylglycerol (PG). Last, cardiolipin synthase catalyzes the synthesis of cardiolipin by transferring a phosphatidyl group from a second CDP-diacylglycerol to PG. It requires a divalent metal cation cofactor.